A KEGG organism pathway
Organism: Triplophysa dalaica (Eukaryotes > Animals > Fishes > Cypriniformes) (part 1 of 2)
Derived from the reference map by orthology, which does not show that the pathway is active here.

## Reaction sequence 1
Step 1: Acetyl-[acyl-carrier protein] + Malonyl-[acyl-carrier protein] => Acetoacetyl-[acp]. Acetyl-[acyl-carrier protein] + Malonyl-[acyl-carrier protein] <=> Acetoacetyl-[acp] + CO2 + Acyl-carrier protein (R04355, EC 2.3.1.179, 2.3.1.85). Catalysed by fatty acid synthase, animal type: fasn (130438709); 3-oxoacyl-[acyl-carrier-protein] synthase II: oxsm (130415774).
Step 2: Acetoacetyl-[acp] => (3R)-3-Hydroxybutanoyl-[acyl-carrier protein]. (3R)-3-Hydroxybutanoyl-[acyl-carrier protein] + NADP+ <=> Acetoacetyl-[acp] + NADPH + H+ (R04533, EC 2.3.1.85, 1.1.1.-). Catalysed by fatty acid synthase, animal type: fasn; carbonyl reductase 4 / 3-oxoacyl-[acyl-carrier protein] reductase beta subunit: cbr4 (130433864).
Step 3: (3R)-3-Hydroxybutanoyl-[acyl-carrier protein] => But-2-enoyl-[acyl-carrier protein]. (3R)-3-Hydroxybutanoyl-[acyl-carrier protein] <=> But-2-enoyl-[acyl-carrier protein] + H2O (R04428, EC 2.3.1.85, 4.2.1.-). Catalysed by fatty acid synthase, animal type: fasn; 3-hydroxyacyl-thioester dehydratase, animal type: 130429903.
Step 4: But-2-enoyl-[acyl-carrier protein] => Butyryl-[acp]. Butyryl-[acp] + NADP+ <=> But-2-enoyl-[acyl-carrier protein] + NADPH + H+ (R04430, EC 2.3.1.85, 1.3.1.-). Catalysed by fatty acid synthase, animal type: fasn; mitochondrial enoyl-[acyl-carrier protein] reductase / trans-2-enoyl-CoA reductase: mecr (130433399), 130434642.
Step 5: Butyryl-[acp] + Malonyl-[acyl-carrier protein] => 3-Oxohexanoyl-[acp]. Butyryl-[acp] + Malonyl-[acyl-carrier protein] <=> 3-Oxohexanoyl-[acp] + CO2 + Acyl-carrier protein (R04952, EC 2.3.1.179, 2.3.1.85). Catalysed by fatty acid synthase, animal type: fasn; 3-oxoacyl-[acyl-carrier-protein] synthase II: oxsm.
Step 6: 3-Oxohexanoyl-[acp] => (3R)-3-Hydroxyhexanoyl-[acyl-carrier protein]. (3R)-3-Hydroxyhexanoyl-[acyl-carrier protein] + NADP+ <=> 3-Oxohexanoyl-[acp] + NADPH + H+ (R04953, EC 2.3.1.85, 1.1.1.-). Catalysed by fatty acid synthase, animal type: fasn; carbonyl reductase 4 / 3-oxoacyl-[acyl-carrier protein] reductase beta subunit: cbr4.
Step 7: (3R)-3-Hydroxyhexanoyl-[acyl-carrier protein] => trans-Hex-2-enoyl-[acp]. (3R)-3-Hydroxyhexanoyl-[acyl-carrier protein] <=> trans-Hex-2-enoyl-[acp] + H2O (R04954, EC 2.3.1.85, 4.2.1.-). Catalysed by fatty acid synthase, animal type: fasn; 3-hydroxyacyl-thioester dehydratase, animal type: 130429903.
Step 8: trans-Hex-2-enoyl-[acp] => Hexanoyl-[acp]. Hexanoyl-[acp] + NADP+ <=> trans-Hex-2-enoyl-[acp] + NADPH + H+ (R04956, EC 2.3.1.85, 1.3.1.-). Catalysed by fatty acid synthase, animal type: fasn; mitochondrial enoyl-[acyl-carrier protein] reductase / trans-2-enoyl-CoA reductase: mecr, 130434642.
Step 9: Hexanoyl-[acp] + Malonyl-[acyl-carrier protein] => 3-Oxooctanoyl-[acp]. Hexanoyl-[acp] + Malonyl-[acyl-carrier protein] <=> 3-Oxooctanoyl-[acp] + CO2 + Acyl-carrier protein (R04957, EC 2.3.1.179, 2.3.1.85). Catalysed by fatty acid synthase, animal type: fasn; 3-oxoacyl-[acyl-carrier-protein] synthase II: oxsm.
Step 10: 3-Oxooctanoyl-[acp] => (3R)-3-Hydroxyoctanoyl-[acyl-carrier protein]. (3R)-3-Hydroxyoctanoyl-[acyl-carrier protein] + NADP+ <=> 3-Oxooctanoyl-[acp] + NADPH + H+ (R04536, EC 2.3.1.85, 1.1.1.-). Catalysed by fatty acid synthase, animal type: fasn; carbonyl reductase 4 / 3-oxoacyl-[acyl-carrier protein] reductase beta subunit: cbr4.
Step 11: (3R)-3-Hydroxyoctanoyl-[acyl-carrier protein] => trans-Oct-2-enoyl-[acp]. (3R)-3-Hydroxyoctanoyl-[acyl-carrier protein] <=> trans-Oct-2-enoyl-[acp] + H2O (R04537, EC 2.3.1.85, 4.2.1.-). Catalysed by fatty acid synthase, animal type: fasn; 3-hydroxyacyl-thioester dehydratase, animal type: 130429903.
Step 12: trans-Oct-2-enoyl-[acp] => Octanoyl-[acp]. Octanoyl-[acp] + NADP+ <=> trans-Oct-2-enoyl-[acp] + NADPH + H+ (R04959, EC 2.3.1.85, 1.3.1.-). Catalysed by fatty acid synthase, animal type: fasn; mitochondrial enoyl-[acyl-carrier protein] reductase / trans-2-enoyl-CoA reductase: mecr, 130434642.
Step 13: Octanoyl-[acp] + Malonyl-[acyl-carrier protein] => 3-Oxodecanoyl-[acp]. Octanoyl-[acp] + Malonyl-[acyl-carrier protein] <=> 3-Oxodecanoyl-[acp] + CO2 + Acyl-carrier protein (R04960, EC 2.3.1.179, 2.3.1.85). Catalysed by fatty acid synthase, animal type: fasn; 3-oxoacyl-[acyl-carrier-protein] synthase II: oxsm.
Step 14: 3-Oxodecanoyl-[acp] => (3R)-3-Hydroxydecanoyl-[acyl-carrier protein]. (3R)-3-Hydroxydecanoyl-[acyl-carrier protein] + NADP+ <=> 3-Oxodecanoyl-[acp] + NADPH (R04534, EC 2.3.1.85, 1.1.1.-). Catalysed by fatty acid synthase, animal type: fasn; carbonyl reductase 4 / 3-oxoacyl-[acyl-carrier protein] reductase beta subunit: cbr4.
Step 15: (3R)-3-Hydroxydecanoyl-[acyl-carrier protein] => trans-Dec-2-enoyl-[acp]. (3R)-3-Hydroxydecanoyl-[acyl-carrier protein] <=> trans-Dec-2-enoyl-[acp] + H2O (R04535, EC 2.3.1.85, 4.2.1.-). Catalysed by fatty acid synthase, animal type: fasn; 3-hydroxyacyl-thioester dehydratase, animal type: 130429903.
Step 16: trans-Dec-2-enoyl-[acp] => Decanoyl-[acp]. Decanoyl-[acp] + NADP+ <=> trans-Dec-2-enoyl-[acp] + NADPH + H+ (R04962, EC 2.3.1.85, 1.3.1.-). Catalysed by fatty acid synthase, animal type: fasn; mitochondrial enoyl-[acyl-carrier protein] reductase / trans-2-enoyl-CoA reductase: mecr, 130434642.
Step 17: Decanoyl-[acp] + Malonyl-[acyl-carrier protein] => 3-Oxododecanoyl-[acp]. Decanoyl-[acp] + Malonyl-[acyl-carrier protein] <=> 3-Oxododecanoyl-[acp] + CO2 + Acyl-carrier protein (R04963, EC 2.3.1.179, 2.3.1.85). Catalysed by fatty acid synthase, animal type: fasn; 3-oxoacyl-[acyl-carrier-protein] synthase II: oxsm.
Step 18: 3-Oxododecanoyl-[acp] => (3R)-3-Hydroxydodecanoyl-[acyl-carrier protein]. (3R)-3-Hydroxydodecanoyl-[acyl-carrier protein] + NADP+ <=> 3-Oxododecanoyl-[acp] + NADPH + H+ (R04964, EC 2.3.1.85, 1.1.1.-). Catalysed by fatty acid synthase, animal type: fasn; carbonyl reductase 4 / 3-oxoacyl-[acyl-carrier protein] reductase beta subunit: cbr4.
Step 19: (3R)-3-Hydroxydodecanoyl-[acyl-carrier protein] => trans-Dodec-2-enoyl-[acp]. (3R)-3-Hydroxydodecanoyl-[acyl-carrier protein] <=> trans-Dodec-2-enoyl-[acp] + H2O (R04965, EC 2.3.1.85, 4.2.1.-). Catalysed by fatty acid synthase, animal type: fasn; 3-hydroxyacyl-thioester dehydratase, animal type: 130429903.
Step 20: trans-Dodec-2-enoyl-[acp] => Dodecanoyl-[acyl-carrier protein]. Dodecanoyl-[acyl-carrier protein] + NADP+ <=> trans-Dodec-2-enoyl-[acp] + NADPH + H+ (R04725, EC 2.3.1.85, 1.3.1.-). Catalysed by fatty acid synthase, animal type: fasn; mitochondrial enoyl-[acyl-carrier protein] reductase / trans-2-enoyl-CoA reductase: mecr, 130434642.
Step 21: Dodecanoyl-[acyl-carrier protein] + Malonyl-[acyl-carrier protein] => 3-Oxotetradecanoyl-[acp]. Dodecanoyl-[acyl-carrier protein] + Malonyl-[acyl-carrier protein] <=> 3-Oxotetradecanoyl-[acp] + CO2 + Acyl-carrier protein (R04726, EC 2.3.1.179, 2.3.1.85). Catalysed by fatty acid synthase, animal type: fasn; 3-oxoacyl-[acyl-carrier-protein] synthase II: oxsm.
Step 22: 3-Oxotetradecanoyl-[acp] => (3R)-3-Hydroxytetradecanoyl-[acyl-carrier protein]. (3R)-3-Hydroxytetradecanoyl-[acyl-carrier protein] + NADP+ <=> 3-Oxotetradecanoyl-[acp] + NADPH + H+ (R04566, EC 2.3.1.85, 1.1.1.-). Catalysed by fatty acid synthase, animal type: fasn; carbonyl reductase 4 / 3-oxoacyl-[acyl-carrier protein] reductase beta subunit: cbr4.
Step 23: (3R)-3-Hydroxytetradecanoyl-[acyl-carrier protein] => trans-Tetradec-2-enoyl-[acp]. (3R)-3-Hydroxytetradecanoyl-[acyl-carrier protein] <=> trans-Tetradec-2-enoyl-[acp] + H2O (R04568, EC 2.3.1.85, 4.2.1.-). Catalysed by fatty acid synthase, animal type: fasn; 3-hydroxyacyl-thioester dehydratase, animal type: 130429903.
Step 24: trans-Tetradec-2-enoyl-[acp] => Tetradecanoyl-[acp]. Tetradecanoyl-[acp] + NADP+ <=> trans-Tetradec-2-enoyl-[acp] + NADPH + H+ (R04967, EC 2.3.1.85, 1.3.1.-). Catalysed by fatty acid synthase, animal type: fasn; mitochondrial enoyl-[acyl-carrier protein] reductase / trans-2-enoyl-CoA reductase: mecr, 130434642.
Step 25: Tetradecanoyl-[acp] + Malonyl-[acyl-carrier protein] => 3-Oxohexadecanoyl-[acp]. Tetradecanoyl-[acp] + Malonyl-[acyl-carrier protein] <=> 3-Oxohexadecanoyl-[acp] + CO2 + Acyl-carrier protein (R04968, EC 2.3.1.179, 2.3.1.85). Catalysed by fatty acid synthase, animal type: fasn; 3-oxoacyl-[acyl-carrier-protein] synthase II: oxsm.
Step 26: 3-Oxohexadecanoyl-[acp] => (3R)-3-Hydroxypalmitoyl-[acyl-carrier protein]. (3R)-3-Hydroxypalmitoyl-[acyl-carrier protein] + NADP+ <=> 3-Oxohexadecanoyl-[acp] + NADPH + H+ (R04543, EC 2.3.1.85, 1.1.1.-). Catalysed by fatty acid synthase, animal type: fasn; carbonyl reductase 4 / 3-oxoacyl-[acyl-carrier protein] reductase beta subunit: cbr4.
Step 27: (3R)-3-Hydroxypalmitoyl-[acyl-carrier protein] => trans-Hexadec-2-enoyl-[acp]. (3R)-3-Hydroxypalmitoyl-[acyl-carrier protein] <=> trans-Hexadec-2-enoyl-[acp] + H2O (R04544, EC 2.3.1.85, 4.2.1.-). Catalysed by fatty acid synthase, animal type: fasn; 3-hydroxyacyl-thioester dehydratase, animal type: 130429903.
Step 28: trans-Hexadec-2-enoyl-[acp] => Hexadecanoyl-[acp]. Hexadecanoyl-[acp] + NADP+ <=> trans-Hexadec-2-enoyl-[acp] + NADPH + H+ (R04970, EC 2.3.1.85, 1.3.1.-). Catalysed by fatty acid synthase, animal type: fasn; mitochondrial enoyl-[acyl-carrier protein] reductase / trans-2-enoyl-CoA reductase: mecr, 130434642.

## Reaction sequence 2
Step 1: Palmitoyl-CoA => trans-Hexadec-2-enoyl-CoA. Palmitoyl-CoA + FAD <=> trans-Hexadec-2-enoyl-CoA + FADH2 (R01279, EC 1.3.3.6, 1.3.8.7, 1.3.8.8, 1.3.8.9). Catalysed by acyl-CoA oxidase: acox3 (130411303), acox1 (130417924); acyl-CoA dehydrogenase: 130417858, 130417871; long-chain-acyl-CoA dehydrogenase: acadl (130435501); very long chain acyl-CoA dehydrogenase: acadvl (130417368), 130419068.
Step 2: trans-Hexadec-2-enoyl-CoA <=> (S)-3-Hydroxyhexadecanoyl-CoA. (S)-3-Hydroxyhexadecanoyl-CoA <=> trans-Hexadec-2-enoyl-CoA + H2O (R04738, EC 4.2.1.17). Catalysed by enoyl-CoA hydratase: echs1 (130431726); enoyl-CoA hydratase / 3-hydroxyacyl-CoA dehydrogenase / 3,2-trans-enoyl-CoA isomerase: ehhadh (130427882); enoyl-CoA hydratase / long-chain 3-hydroxyacyl-CoA dehydrogenase: hadhaa (130434668), hadhab (130437285).
Step 3: (S)-3-Hydroxyhexadecanoyl-CoA <=> 3-Oxopalmitoyl-CoA. (S)-3-Hydroxyhexadecanoyl-CoA + NAD+ <=> 3-Oxopalmitoyl-CoA + NADH + H+ (R04737, EC 1.1.1.211, 1.1.1.35). Catalysed by 3-hydroxyacyl-CoA dehydrogenase: hadh (130412612); enoyl-CoA hydratase / 3-hydroxyacyl-CoA dehydrogenase / 3,2-trans-enoyl-CoA isomerase: ehhadh; enoyl-CoA hydratase / long-chain 3-hydroxyacyl-CoA dehydrogenase: hadhaa, hadhab.
Step 4: 3-Oxopalmitoyl-CoA <=> Tetradecanoyl-CoA + Acetyl-CoA. Tetradecanoyl-CoA + Acetyl-CoA <=> CoA + 3-Oxopalmitoyl-CoA (R03991, EC 2.3.1.16). Catalysed by acetyl-CoA acyltransferase 2: acaa2 (130406868); acetyl-CoA acyltransferase: hadhb (130434945); acetyl-CoA acyltransferase 1: acaa1 (130413367).
Step 5: Tetradecanoyl-CoA => trans-Tetradec-2-enoyl-CoA. Tetradecanoyl-CoA + FAD <=> trans-Tetradec-2-enoyl-CoA + FADH2 (R03990, EC 1.3.3.6, 1.3.8.7, 1.3.8.8, 1.3.8.9). Catalysed by acyl-CoA oxidase: acox3, acox1; acyl-CoA dehydrogenase: 130417858, 130417871; long-chain-acyl-CoA dehydrogenase: acadl; very long chain acyl-CoA dehydrogenase: acadvl, 130419068.
Step 6: trans-Tetradec-2-enoyl-CoA <=> (S)-3-Hydroxytetradecanoyl-CoA. (S)-3-Hydroxytetradecanoyl-CoA <=> trans-Tetradec-2-enoyl-CoA + H2O (R04740, EC 4.2.1.17). Catalysed by enoyl-CoA hydratase: echs1; enoyl-CoA hydratase / 3-hydroxyacyl-CoA dehydrogenase / 3,2-trans-enoyl-CoA isomerase: ehhadh; enoyl-CoA hydratase / long-chain 3-hydroxyacyl-CoA dehydrogenase: hadhaa, hadhab.
Step 7: (S)-3-Hydroxytetradecanoyl-CoA <=> 3-Oxotetradecanoyl-CoA. (S)-3-Hydroxytetradecanoyl-CoA + NAD+ <=> 3-Oxotetradecanoyl-CoA + NADH (R04739, EC 1.1.1.211, 1.1.1.35). Catalysed by 3-hydroxyacyl-CoA dehydrogenase: hadh; enoyl-CoA hydratase / 3-hydroxyacyl-CoA dehydrogenase / 3,2-trans-enoyl-CoA isomerase: ehhadh; enoyl-CoA hydratase / long-chain 3-hydroxyacyl-CoA dehydrogenase: hadhaa, hadhab.
Step 8: 3-Oxotetradecanoyl-CoA <=> Lauroyl-CoA + Acetyl-CoA. Lauroyl-CoA + Acetyl-CoA <=> CoA + 3-Oxotetradecanoyl-CoA (R03858, EC 2.3.1.16). Catalysed by acetyl-CoA acyltransferase 2: acaa2; acetyl-CoA acyltransferase: hadhb; acetyl-CoA acyltransferase 1: acaa1.
Step 9: Lauroyl-CoA => 2-trans-Dodecenoyl-CoA. Lauroyl-CoA + FAD <=> 2-trans-Dodecenoyl-CoA + FADH2 (R03857, EC 1.3.3.6, 1.3.8.7, 1.3.8.8). Catalysed by acyl-CoA oxidase: acox3, acox1; acyl-CoA dehydrogenase: 130417858, 130417871; long-chain-acyl-CoA dehydrogenase: acadl.
Step 10: 2-trans-Dodecenoyl-CoA <=> (S)-3-Hydroxydodecanoyl-CoA. (S)-3-Hydroxydodecanoyl-CoA <=> 2-trans-Dodecenoyl-CoA + H2O (R04170, EC 4.2.1.17). Catalysed by enoyl-CoA hydratase: echs1; enoyl-CoA hydratase / 3-hydroxyacyl-CoA dehydrogenase / 3,2-trans-enoyl-CoA isomerase: ehhadh; enoyl-CoA hydratase / long-chain 3-hydroxyacyl-CoA dehydrogenase: hadhaa, hadhab.
Step 11: (S)-3-Hydroxydodecanoyl-CoA <=> 3-Oxododecanoyl-CoA. (S)-3-Hydroxydodecanoyl-CoA + NAD+ <=> 3-Oxododecanoyl-CoA + NADH + H+ (R04741, EC 1.1.1.211, 1.1.1.35). Catalysed by 3-hydroxyacyl-CoA dehydrogenase: hadh; enoyl-CoA hydratase / 3-hydroxyacyl-CoA dehydrogenase / 3,2-trans-enoyl-CoA isomerase: ehhadh; enoyl-CoA hydratase / long-chain 3-hydroxyacyl-CoA dehydrogenase: hadhaa, hadhab.
Step 12: 3-Oxododecanoyl-CoA <=> Decanoyl-CoA + Acetyl-CoA. Decanoyl-CoA + Acetyl-CoA <=> CoA + 3-Oxododecanoyl-CoA (R04742, EC 2.3.1.16). Catalysed by acetyl-CoA acyltransferase 2: acaa2; acetyl-CoA acyltransferase: hadhb; acetyl-CoA acyltransferase 1: acaa1.
Step 13: Decanoyl-CoA => trans-Dec-2-enoyl-CoA. Decanoyl-CoA + FAD <=> trans-Dec-2-enoyl-CoA + FADH2 (R04754, EC 1.3.3.6, 1.3.8.7, 1.3.8.8). Catalysed by acyl-CoA oxidase: acox3, acox1; acyl-CoA dehydrogenase: 130417858, 130417871; long-chain-acyl-CoA dehydrogenase: acadl.
Step 14: trans-Dec-2-enoyl-CoA <=> (S)-Hydroxydecanoyl-CoA. (S)-Hydroxydecanoyl-CoA <=> trans-Dec-2-enoyl-CoA + H2O (R04744, EC 4.2.1.17). Catalysed by enoyl-CoA hydratase: echs1; enoyl-CoA hydratase / 3-hydroxyacyl-CoA dehydrogenase / 3,2-trans-enoyl-CoA isomerase: ehhadh; enoyl-CoA hydratase / long-chain 3-hydroxyacyl-CoA dehydrogenase: hadhaa, hadhab.
Step 15: (S)-Hydroxydecanoyl-CoA <=> 3-Oxodecanoyl-CoA. (S)-Hydroxydecanoyl-CoA + NAD+ <=> 3-Oxodecanoyl-CoA + NADH + H+ (R04743, EC 1.1.1.211, 1.1.1.35). Catalysed by 3-hydroxyacyl-CoA dehydrogenase: hadh; enoyl-CoA hydratase / 3-hydroxyacyl-CoA dehydrogenase / 3,2-trans-enoyl-CoA isomerase: ehhadh; enoyl-CoA hydratase / long-chain 3-hydroxyacyl-CoA dehydrogenase: hadhaa, hadhab.
Step 16: 3-Oxodecanoyl-CoA <=> Octanoyl-CoA + Acetyl-CoA. Octanoyl-CoA + Acetyl-CoA <=> CoA + 3-Oxodecanoyl-CoA (R03778, EC 2.3.1.16). Catalysed by acetyl-CoA acyltransferase 2: acaa2; acetyl-CoA acyltransferase: hadhb; acetyl-CoA acyltransferase 1: acaa1.
Step 17: Octanoyl-CoA => trans-Oct-2-enoyl-CoA. Octanoyl-CoA + FAD <=> trans-Oct-2-enoyl-CoA + FADH2 (R03777, EC 1.3.3.6, 1.3.8.7, 1.3.8.8). Catalysed by acyl-CoA oxidase: acox3, acox1; acyl-CoA dehydrogenase: 130417858, 130417871; long-chain-acyl-CoA dehydrogenase: acadl.
Step 18: trans-Oct-2-enoyl-CoA <=> (S)-3-Hydroxyoctanoyl-CoA. (S)-3-Hydroxyoctanoyl-CoA <=> trans-Oct-2-enoyl-CoA + H2O (R04746, EC 4.2.1.17). Catalysed by enoyl-CoA hydratase: echs1; enoyl-CoA hydratase / 3-hydroxyacyl-CoA dehydrogenase / 3,2-trans-enoyl-CoA isomerase: ehhadh; enoyl-CoA hydratase / long-chain 3-hydroxyacyl-CoA dehydrogenase: hadhaa, hadhab.
Step 19: (S)-3-Hydroxyoctanoyl-CoA <=> 3-Oxooctanoyl-CoA. (S)-3-Hydroxyoctanoyl-CoA + NAD+ <=> 3-Oxooctanoyl-CoA + NADH + H+ (R04745, EC 1.1.1.211, 1.1.1.35). Catalysed by 3-hydroxyacyl-CoA dehydrogenase: hadh; enoyl-CoA hydratase / 3-hydroxyacyl-CoA dehydrogenase / 3,2-trans-enoyl-CoA isomerase: ehhadh; enoyl-CoA hydratase / long-chain 3-hydroxyacyl-CoA dehydrogenase: hadhaa, hadhab.
Step 20: 3-Oxooctanoyl-CoA <=> Hexanoyl-CoA + Acetyl-CoA. Hexanoyl-CoA + Acetyl-CoA <=> CoA + 3-Oxooctanoyl-CoA (R04747, EC 2.3.1.16). Catalysed by acetyl-CoA acyltransferase 2: acaa2; acetyl-CoA acyltransferase: hadhb; acetyl-CoA acyltransferase 1: acaa1.
Step 21: Hexanoyl-CoA => trans-Hex-2-enoyl-CoA. Hexanoyl-CoA + FAD <=> trans-Hex-2-enoyl-CoA + FADH2 (R04751, EC 1.3.3.6, 1.3.8.1, 1.3.8.5, 1.3.8.7, 1.3.8.8). Catalysed by acyl-CoA oxidase: acox3, acox1; butyryl-CoA dehydrogenase: acads (130412262); acyl-CoA dehydrogenase: 130417858, 130417871; long-chain-acyl-CoA dehydrogenase: acadl; short-chain 2-methylacyl-CoA dehydrogenase: acadsb (130439040).
Step 22: trans-Hex-2-enoyl-CoA <=> (S)-Hydroxyhexanoyl-CoA. (S)-Hydroxyhexanoyl-CoA <=> trans-Hex-2-enoyl-CoA + H2O (R04749, EC 4.2.1.17). Catalysed by enoyl-CoA hydratase: echs1; enoyl-CoA hydratase / 3-hydroxyacyl-CoA dehydrogenase / 3,2-trans-enoyl-CoA isomerase: ehhadh; enoyl-CoA hydratase / long-chain 3-hydroxyacyl-CoA dehydrogenase: hadhaa, hadhab.
Step 23: (S)-Hydroxyhexanoyl-CoA <=> 3-Oxohexanoyl-CoA. (S)-Hydroxyhexanoyl-CoA + NAD+ <=> 3-Oxohexanoyl-CoA + NADH + H+ (R04748, EC 1.1.1.211, 1.1.1.35). Catalysed by 3-hydroxyacyl-CoA dehydrogenase: hadh; enoyl-CoA hydratase / 3-hydroxyacyl-CoA dehydrogenase / 3,2-trans-enoyl-CoA isomerase: ehhadh; enoyl-CoA hydratase / long-chain 3-hydroxyacyl-CoA dehydrogenase: hadhaa, hadhab.

Name of this pathway: Fatty acid metabolism - Triplophysa dalaica
KEGG pathway tdw01212
Class: Pathway map
